One subsystem of KBase model GCF_000011905.1, a genome-scale metabolic model of Dehalococcoides mccartyi 195: 13 reactions and 8 genes.
The model file names no subsystems; reactions are grouped by the subsystem or pathway that their identifiers have in BiGG, VMH, KEGG or MetaCyc, so a group may be only a fragment of its pathway.

reaction | equation | compartment | EC | gene rule | PMID
N2-Acetyl-L-ornithine:2-oxoglutarate aminotransferase | 2-Oxoglutarate + N-Acetylornithine <=> L-Glutamate + 2-Acetamido-5-oxopentanoate | cytosol | 2.6.1.11 | DET_RS06460 | -
ATP:L-glutamate 5-phosphotransferase | ATP + L-Glutamate <=> ADP + L-Glutamyl 5-phosphate | cytosol | 2.7.2.11 | proB | -
L-glutamate-5-semialdehyde:NADP+ 5-oxidoreductase (phosphorylating) | NADPH + H+ + L-Glutamyl 5-phosphate => NADP + Phosphate + L-Glutamate5-semialdehyde | cytosol | 1.2.1.41 | DET_RS06615 | -
L-glutamate 5-semialdehyde dehydratase (spontaneous) | L-Glutamate5-semialdehyde => H2O + H+ + 1-Pyrroline-5-carboxylate | cytosol | - | - | -
L-Proline:NADP+ 5-oxidoreductase | NADP + L-Proline <=> NADPH + 2 H+ + 1-Pyrroline-5-carboxylate | cytosol | 1.5.1.2 | proC | -
L-Proline:NAD+ 5-oxidoreductase | NAD + L-Proline <=> NADH + 2 H+ + 1-Pyrroline-5-carboxylate | cytosol | 1.5.1.2 | proC | -
Acetyl-CoA:L-glutamate N-acetyltransferase | Acetyl-CoA + L-Glutamate => CoA + H+ + N-Acetyl-L-glutamate | cytosol | 2.3.1.1 | argJ | -
N2-Acetyl-L-ornithine:L-glutamate N-acetyltransferase | L-Glutamate + N-Acetylornithine <=> Ornithine + N-Acetyl-L-glutamate | cytosol | 2.3.1.35 | argJ | -
Carbamoyl-phosphate:L-ornithine carbamoyltransferase | Ornithine + Carbamoylphosphate => Phosphate + H+ + Citrulline | cytosol | 2.1.3.3 | argF | -
L-ornithine carboxy-lyase (putrescine-forming) | Ornithine + H+ => CO2 + Putrescine | cytosol | 4.1.1.17 | - | -
ATP:N-acetyl-L-glutamate 5-phosphotransferase | ATP + N-Acetyl-L-glutamate <=> ADP + n-acetylglutamyl-phosphate | cytosol | 2.7.2.8 | argB | -
N-acetyl-L-glutamate-5-semialdehyde:NADP+ 5-oxidoreductase (phosphrylating) | NADPH + H+ + n-acetylglutamyl-phosphate => NADP + Phosphate + 2-Acetamido-5-oxopentanoate | cytosol | 1.2.1.38 | argC | -
2,3-diketo-5-methylthio-1-phosphopentane degradation reaction | 3 H2O + 2 NAD + 2,3-diketo5-methylthio-1-phosphopentane => 2 NADH + Phosphate + Formate + 4 H+ + 4-methylthio 2-oxobutyrate | cytosol | - | - | -

Genes: proB, argJ, DET_RS06460, argB, proC, DET_RS06615, argC, argF

Subsystem: Arginine and proline metabolism